One subsystem of AGORA2 Escherichia coli O111 H8 str CVM9574, a genome-scale metabolic model of Escherichia coli O111 H8 str CVM9574, version 2.01: 21 reactions and 26 genes.

1. Aminoacetone:Oxygen Oxidoreductase (Deaminating) (Flavin-Containing), EC 1.4.3.21, 1.4.3.4, 1.4.3.6
   ammonioacetone + H2O + O2 => Hydrogen peroxide + methylglyoxal + Ammonium  (cytosol)
   Genes: BC92_RS04195

2. aspartate kinase, irreversible
   L-aspartate + ATP => 4-Phospho-L-aspartate + ADP  (cytosol)
   Genes: 1165943.3.2525.peg or 1165943.3.3256.peg or 1165943.3.4700.peg

3. aspartate-semialdehyde dehydrogenase, EC 1.2.1.11
   L-Aspartate 4-semialdehyde + NADP+ + phosphate <=> 4-Phospho-L-aspartate + H+ + NADPH  (cytosol)
   Genes: 1165943.3.2660_2.peg or 1165943.3.3483_2.peg

4. choline dehydrogenase, EC 1.1.1.-, 1.1.1.1
   Choline + NAD+ => betaine aldehyde + H+ + NADH  (cytosol)
   Genes: BC92_RS22405

5. betaine-aldehyde dehydrogenase, EC 1.2.1.8
   betaine aldehyde + H2O + NAD+ => glycine betaine + 2 H+ + NADH  (cytosol)
   Genes: BC92_RS22400

6. betaine-aldehyde dehydrogenase, EC 1.2.1.8
   betaine aldehyde + H2O + NADP+ => glycine betaine + 2 H+ + NADPH  (cytosol)
   Genes: BC92_RS22400

7. homoserine dehydrogenase (NADH), EC 1.1.1.3
   L-homoserine + NAD+ <=> L-Aspartate 4-semialdehyde + H+ + NADH  (cytosol)
   Genes: 1165943.3.3256_1.peg or 1165943.3.4700_1.peg

8. homoserine dehydrogenase (NADPH), EC 1.1.1.3
   L-homoserine + NADP+ <=> L-Aspartate 4-semialdehyde + H+ + NADPH  (cytosol)
   Genes: 1165943.3.3256.peg or 1165943.3.4700.peg

9. homoserine kinase, EC 2.7.1.39
   ATP + L-homoserine => ADP + H+ + O-phosphonato-L-homoserine(2-)  (cytosol)
   Genes: 1165943.3.4699_6.peg

10. Threonine Synthase, EC 4.2.3.1
   H2O + O-phosphonato-L-homoserine(2-) => phosphate + L-threonine  (cytosol)
   Genes: 1165943.3.4698.peg

11. Threonine aldolase
   L-threonine => Acetaldehyde + Glycine  (cytosol)
   Genes: 1165943.3.1810.peg

12. glycine-cleavage complex, EC 1.4.4.2
   Glycine + H+ + Lipoylprotein => S-Aminomethyldihydrolipoylprotein + CO2  (cytosol)
   Genes: BC92_RS26090

13. glycine cleavage complex, EC 2.1.2.10
   S-Aminomethyldihydrolipoylprotein + 5,6,7,8-Tetrahydrofolate => Dihydrolipolprotein + 5,10-Methylenetetrahydrofolate + Ammonium  (cytosol)
   Genes: BC92_RS26100 and BC92_RS26095

14. glycine-cleavage complex, EC 1.8.1.4
   Dihydrolipolprotein + NAD+ => H+ + Lipoylprotein + NADH  (cytosol)
   Genes: BC92_RS23265 or (BC92_RS26090 and BC92_RS26095) or (unknown gene and BC92_RS26095 and unknown gene)

15. Glycine Hydroxymethyltransferase, Reversible, EC 2.1.2.1
   L-serine + 5,6,7,8-Tetrahydrofolate <=> Glycine + H2O + 5,10-Methylenetetrahydrofolate  (cytosol)
   Genes: 1165943.3.2580.peg

16. glycine C-acetyltransferase, EC 2.3.1.29
   Acetyl-CoA + Glycine <=> L-2-amino-3-oxobutanoic acid + CoA  (cytosol)
   Genes: 1165943.3.2119_4.peg or 1165943.3.541_5.peg

17. L-threonine dehydrogenase, EC 1.1.1.103
   NAD+ + L-threonine => L-2-amino-3-oxobutanoic acid + H+ + NADH  (cytosol)
   Genes: 1165943.3.2120.peg

18. L-Threonine Deaminase, EC 4.3.1.19
   L-threonine => 2-Oxobutanoate + Ammonium  (cytosol)
   Genes: 1165943.3.1054_3.peg or 1165943.3.1539_2.peg

19. 3-Phospho-D-glycerateNAD+ 2-oxidoreductase, EC 1.1.1.95
   3-Phospho-D-glycerate + NAD+ <=> 3-phosphonatooxypyruvate(3-) + H+ + NADH  (cytosol)
   Genes: 1165943.3.186.peg

20. Phosphoserine Transaminase, EC 2.6.1.52
   3-phosphonatooxypyruvate(3-) + L-glutamate => 2-Oxoglutarate + O-Phospho-L-serine  (cytosol)
   Genes: 1165943.3.1849_2.peg

21. Phosphoserine Phosphatase (L-Serine), EC 3.1.3.3
   H2O + O-Phospho-L-serine => phosphate + L-serine  (cytosol)
   Genes: 1165943.3.4717_4.peg

Genes: BC92_RS04195, 1165943.3.2660_2.peg, 1165943.3.3483_2.peg, 1165943.3.2525.peg, 1165943.3.3256.peg, 1165943.3.4700.peg, BC92_RS22400, BC92_RS22405, BC92_RS26090, BC92_RS26100, BC92_RS26095, BC92_RS23265, 1165943.3.2580.peg, 1165943.3.2119_4.peg, 1165943.3.541_5.peg, 1165943.3.3256_1.peg, 1165943.3.4700_1.peg, 1165943.3.4699_6.peg, 1165943.3.186.peg, 1165943.3.1849_2.peg, 1165943.3.4717_4.peg, 1165943.3.1810.peg, 1165943.3.2120.peg, 1165943.3.1054_3.peg, 1165943.3.1539_2.peg, 1165943.3.4698.peg

Subsystem: Glycine, serine, alanine, and threonine metabolism